Metabolic pathways - Candidatus Electronema aureum (part 3 of 3)
KEGG pathway eaq01100
Organism: Candidatus Electronema aureum (Prokaryotes > Bacteria > Thermodesulfobacteriota > Electronema)
The steps and any description are KEGG's general ones. This genome's genes are matched to them by orthology.
Only part of this genome's gene assignments is listed here.

[Further reactions]
Inosine <=> Hypoxanthine. Inosine + Orthophosphate <=> Hypoxanthine + alpha-D-Ribose 1-phosphate (R01863, EC 2.4.2.1). Catalysed by purine-nucleoside/S-methyl-5'-thioadenosine phosphorylase / adenosine deaminase: pgeF.
(S)-Dihydroorotate <=> Orotate. (S)-Dihydroorotate + NAD+ <=> Orotate + H+ + NADH (R01869, EC 1.3.1.14). Catalysed by dihydroorotate dehydrogenase (NAD+) catalytic subunit: LDFHOB_08315.
Orotidine 5'-phosphate <=> UMP. Orotidine 5'-phosphate <=> UMP + CO2 (R00965, EC 4.1.1.23). Catalysed by orotidine-5'-phosphate decarboxylase: pyrF (LDFHOB_02220).
Starch <=> Maltodextrin. Starch + n H2O <=> (n+1) Maltodextrin (R11261, EC 3.2.1.68). Catalysed by isoamylase: glgX (LDFHOB_11525).
7,8-Dihydroneopterin 3'-triphosphate <=> 6-Pyruvoyltetrahydropterin. 7,8-Dihydroneopterin 3'-triphosphate <=> 6-Pyruvoyltetrahydropterin + Triphosphate (R04286, EC 4.2.3.12). Catalysed by 6-pyruvoyltetrahydropterin/6-carboxytetrahydropterin synthase: queD.
(2R)-3-Sulfolactate <=> 3-Sulfopyruvate. (2R)-3-Sulfolactate + NAD+ <=> 3-Sulfopyruvate + NADH + H+ (R07136, EC 1.1.1.37). Catalysed by malate dehydrogenase: mdh.
D-glycero-beta-D-manno-Heptose 1,7-bisphosphate <=> D-glycero-beta-D-manno-Heptose 1-phosphate. D-glycero-beta-D-manno-Heptose 1,7-bisphosphate + H2O <=> D-glycero-beta-D-manno-Heptose 1-phosphate + Orthophosphate (R05647, EC 3.1.3.82). Catalysed by D-glycero-D-manno-heptose 1,7-bisphosphate phosphatase: LDFHOB_07135.
O-Phospho-L-homoserine <=> L-Threonine. O-Phospho-L-homoserine + H2O <=> L-Threonine + Orthophosphate (R01466, EC 4.2.3.1). Catalysed by threonine synthase: thrC (LDFHOB_07990).
Dephospho-CoA <=> CoA. ATP + Dephospho-CoA <=> ADP + CoA (R00130, EC 2.7.1.24). Catalysed by dephospho-CoA kinase: coaE (LDFHOB_14160).
Nitrate <=> Nitrite. Nitrite + Acceptor + H2O <=> Nitrate + Reduced acceptor (R00798, EC 1.7.99.-). Catalysed by nitrate reductase (cytochrome): napA (LDFHOB_05235).
Nitrate <=> Nitrite. 2 Ferrocytochrome + Nitrate <=> 2 Ferricytochrome + Nitrite + H2O (R03071, EC 1.9.6.1). Catalysed by nitrate reductase (cytochrome): napA.
Acetyl-CoA + Malonyl-[acyl-carrier protein] <=> Acetoacetyl-[acp]. Acetyl-CoA + Malonyl-[acyl-carrier protein] <=> Acetoacetyl-[acp] + CoA + CO2 (R10707, EC 2.3.1.180). Catalysed by 3-oxoacyl-[acyl-carrier-protein] synthase III: LDFHOB_13880.
GTP <=> (8S)-3',8-Cyclo-7,8-dihydroguanosine 5'-triphosphate. GTP + S-Adenosyl-L-methionine + Reduced acceptor <=> (8S)-3',8-Cyclo-7,8-dihydroguanosine 5'-triphosphate + 5'-Deoxyadenosine + L-Methionine + Acceptor (R09394, EC 4.1.99.22). Catalysed by GTP 3',8-cyclase: moaA (LDFHOB_05720).
(8S)-3',8-Cyclo-7,8-dihydroguanosine 5'-triphosphate <=> Precursor Z. (8S)-3',8-Cyclo-7,8-dihydroguanosine 5'-triphosphate + H2O <=> Precursor Z + Diphosphate (R11372, EC 4.6.1.17). Catalysed by cyclic pyranopterin monophosphate synthase: moaC (LDFHOB_10795).
8-Amino-7-(carboxyamino)nonanoate <=> Dethiobiotin. 8-Amino-7-(carboxyamino)nonanoate + ATP <=> Dethiobiotin + ADP + Orthophosphate (R12934, EC 6.3.3.3). Catalysed by dethiobiotin synthetase: bioD.
GDP-mannose <=> GDP-4-dehydro-6-deoxy-D-mannose. GDP-mannose <=> GDP-4-dehydro-6-deoxy-D-mannose + H2O (R00888, EC 4.2.1.47). Catalysed by GDPmannose 4,6-dehydratase: gmd (LDFHOB_11000).
N6-(1,2-Dicarboxyethyl)-AMP <=> AMP. N6-(1,2-Dicarboxyethyl)-AMP <=> Fumarate + AMP (R01083, EC 4.3.2.2). Catalysed by adenylosuccinate lyase: purB.
UMP <=> UDP. ATP + UMP <=> ADP + UDP (R00158, EC 2.7.4.22). Catalysed by uridylate kinase: pyrH (LDFHOB_02605).
(S)-1-Pyrroline-5-carboxylate <=> L-Proline. L-Proline + NADP+ <=> (S)-1-Pyrroline-5-carboxylate + NADPH + H+ (R01251, EC 1.5.1.2). Catalysed by pyrroline-5-carboxylate reductase: proC (LDFHOB_09540).
(R)-2-Methylmalate <=> 2-Methylmaleate. (R)-2-Methylmalate <=> 2-Methylmaleate + H2O (R03896, EC 4.2.1.35). Catalysed by 3-isopropylmalate/(R)-2-methylmalate dehydratase small subunit: LDFHOB_08950.
2-Methylmaleate <=> D-erythro-3-Methylmalate. 2-Methylmaleate + H2O <=> D-erythro-3-Methylmalate (R03898, EC 4.2.1.35). Catalysed by 3-isopropylmalate/(R)-2-methylmalate dehydratase small subunit: LDFHOB_08950.
D-erythro-3-Methylmalate <=> 2-Oxobutanoate. 2-Oxobutanoate + CO2 + NADH + H+ <=> D-erythro-3-Methylmalate + NAD+ (R00994, EC 1.1.1.85). Catalysed by 3-isopropylmalate dehydrogenase: leuB.
Adenylyl sulfate <=> Sulfite. AMP + Sulfite + FAD <=> Adenylyl sulfate + FADH2 (R08553, EC 1.8.99.2). Catalysed by adenylylsulfate reductase, subunit A: aprA (LDFHOB_02330); adenylylsulfate reductase, subunit B: aprB (LDFHOB_02325).
Sulfite <=> Protein-trisulfide. Protein-trisulfide + NAD+ + 3 H2O <=> Protein dithiol + Sulfite + NADH + H+ (R00861, EC 1.8.1.22). Catalysed by dissimilatory sulfite reductase alpha subunit: dsrA (LDFHOB_06755).
Protein-trisulfide <=> Hydrogen sulfide. Hydrogen sulfide + Protein dithiol + 2 p-Benzoquinone <=> Protein-trisulfide + 2 Hydroquinone (R13227, EC 1.8.5.10). Catalysed by [DsrC]-trisulfide reductase subunit M: dsrM (LDFHOB_13320); [DsrC]-trisulfide reductase subunit K: dsrK (LDFHOB_13325).
UDP-2-acetamido-2,6-dideoxy-beta-L-talose <=> UDP-N-acetyl-beta-L-fucosamine (R10676, EC 5.1.3.28). Catalysed by UDP-N-acetyl-L-fucosamine synthase: wecB (LDFHOB_12740).
(S)-1-Pyrroline-5-carboxylate <=> L-Proline. L-Proline + NAD+ <=> (S)-1-Pyrroline-5-carboxylate + NADH + H+ (R01248, EC 1.5.1.2). Catalysed by pyrroline-5-carboxylate reductase: proC.
D-glycero-alpha-D-manno-Heptose 1,7-bisphosphate <=> D-glycero-alpha-D-manno-Heptose 1-phosphate. D-glycero-alpha-D-manno-Heptose 1,7-bisphosphate + H2O <=> D-glycero-alpha-D-manno-Heptose 1-phosphate + Orthophosphate (R09771, EC 3.1.3.83). Catalysed by D-glycero-D-manno-heptose 1,7-bisphosphate phosphatase: LDFHOB_07135.
dTDP-4-oxo-6-deoxy-D-glucose <=> dTDP-4-amino-4,6-dideoxy-D-galactose. dTDP-4-amino-4,6-dideoxy-D-galactose + 2-Oxoglutarate <=> dTDP-4-oxo-6-deoxy-D-glucose + L-Glutamate (R04438, EC 2.6.1.59). Catalysed by dTDP-4-amino-4,6-dideoxygalactose transaminase: rffA (LDFHOB_09520).
Chorismate <=> Prephenate (R01715, EC 5.4.99.5). Catalysed by chorismate mutase / prephenate dehydratase: pheA (LDFHOB_00675).
Prephenate <=> Phenylpyruvate. Prephenate <=> Phenylpyruvate + H2O + CO2 (R01373, EC 4.2.1.51). Catalysed by chorismate mutase / prephenate dehydratase: pheA.
Succinate semialdehyde <=> Succinate. Succinate semialdehyde + NAD+ + H2O <=> Succinate + NADH + H+ (R00713, EC 1.2.1.16). Catalysed by succinate-semialdehyde dehydrogenase / glutarate-semialdehyde dehydrogenase: LDFHOB_09955.
Succinate semialdehyde <=> Succinate. Succinate semialdehyde + NADP+ + H2O <=> Succinate + NADPH + H+ (R00714, EC 1.2.1.16, 1.2.1.79). Catalysed by succinate-semialdehyde dehydrogenase / glutarate-semialdehyde dehydrogenase: LDFHOB_09955.
CDP-diacylglycerol <=> Phosphatidylserine. CDP-diacylglycerol + L-Serine <=> CMP + Phosphatidylserine (R01800, EC 2.7.8.8). Catalysed by CDP-diacylglycerol---serine O-phosphatidyltransferase: pssA (LDFHOB_12825).
L-Arogenate <=> L-Phenylalanine. L-Arogenate <=> L-Phenylalanine + H2O + CO2 (R00691, EC 4.2.1.51). Catalysed by chorismate mutase / prephenate dehydratase: pheA.
UDP-glucuronate <=> UDP-D-xylose. UDP-glucuronate <=> UDP-D-xylose + CO2 (R01384, EC 4.1.1.35). Catalysed by UDP-glucuronate decarboxylase: LDFHOB_11005.
O-Acetyl-L-serine + Hydrogen sulfide <=> L-Cysteine. O-Acetyl-L-serine + Hydrogen sulfide <=> L-Cysteine + Acetate (R00897, EC 2.5.1.47). Catalysed by cysteine synthase: cysK (LDFHOB_11820).
CO <=> Acetyl-CoA. Acetyl-CoA + Tetrahydrosarcinapterin <=> CoA + 5-Methyl-H4SPT + CO (R10219). Catalysed by acetyl-CoA decarbonylase/synthase, CODH/ACS complex subunit gamma: acsC.
Starch <=> D-Glucose 1-phosphate. Starch + Orthophosphate <=> Amylose + D-Glucose 1-phosphate (R02111, EC 2.4.1.1). Catalysed by glycogen phosphorylase: LDFHOB_06230; 4-alpha-glucanotransferase: malQ (LDFHOB_04750).
UDP-N-acetyl-alpha-D-glucosamine <=> UDP-N-acetyl-D-mannosamine (R00420, EC 5.1.3.14). Catalysed by UDP-N-acetylglucosamine 2-epimerase (non-hydrolysing): wecB (LDFHOB_00610).
Ubiquinone + NADH + H+ => Ubiquinol + NAD+. Ubiquinone + NADH + H+ + 4 H+ <=> Ubiquinol + NAD+ + 4 H+ (R11945, EC 7.1.1.2). Catalysed by NADH-quinone oxidoreductase subunit D: LDFHOB_13040; NADH-quinone oxidoreductase subunit H: nuoH (LDFHOB_13045); NADH-quinone oxidoreductase subunit J: LDFHOB_13055; NADH-quinone oxidoreductase subunit K: nuoK (LDFHOB_13060); NADH-quinone oxidoreductase subunit L: nuoL (LDFHOB_13065); NADH-quinone oxidoreductase subunit M: LDFHOB_13100; NADH-quinone oxidoreductase subunit B/C/D: LDFHOB_13025.
Retinol <=> Retinal. Retinol + NAD+ <=> Retinal + NADH + H+ (R02124, EC 1.1.1.1). Catalysed by alcohol dehydrogenase: LDFHOB_12160.
L-Glutamate <=> L-Glutamine. L-Glutamine + H2O <=> L-Glutamate + Ammonia (R00256, EC 6.3.5.5). Catalysed by carbamoyl-phosphate synthase large subunit: carB.
L-Glutamate <=> D-Glutamate (R00260, EC 5.1.1.3). Catalysed by glutamate racemase: murI (LDFHOB_03910).
Glyoxylate <=> Glycolate. Glycolate + Acceptor <=> Glyoxylate + Reduced acceptor (R00476, EC 1.1.99.14). Catalysed by glycolate dehydrogenase iron-sulfur subunit: LDFHOB_10400.
Ammonia <=> Hydroxylamine. Ammonia + NAD+ + H2O <=> Hydroxylamine + NADH + H+ (R00143, EC 1.7.99.1). Catalysed by hydroxylamine reductase: hcp (LDFHOB_09420).
Acetate <=> Acetyl adenylate. ATP + Acetate <=> Diphosphate + Acetyl adenylate (R00316, EC 6.2.1.1). Catalysed by acetyl-CoA synthetase: acs.
Acetyl adenylate <=> Acetyl-CoA. Acetyl adenylate + CoA <=> AMP + Acetyl-CoA (R00236, EC 6.2.1.1). Catalysed by acetyl-CoA synthetase: acs.
L-Cysteine + [Enzyme]-cysteine <=> [Enzyme]-S-sulfanylcysteine. [Enzyme]-cysteine + L-Cysteine <=> [Enzyme]-S-sulfanylcysteine + L-Alanine (R07460, EC 2.8.1.7). Catalysed by cysteine desulfurase: nifS (LDFHOB_08185).
Oxaloacetate <=> L-Aspartate. L-Aspartate + H2O + Oxygen <=> Oxaloacetate + Ammonia + Hydrogen peroxide (R00357, EC 1.4.3.16). Catalysed by L-aspartate oxidase: nadB.
5'-Methylthioadenosine <=> 5'-S-Methyl-5'-thioinosine. 5'-Methylthioadenosine + H2O <=> 5'-S-Methyl-5'-thioinosine + Ammonia (R09660, EC 3.5.4.31). Catalysed by 5-methylthioadenosine/S-adenosylhomocysteine deaminase: LDFHOB_11115.
D-Fructose 6-phosphate <=> D-Fructose 1,6-bisphosphate. Diphosphate + D-Fructose 6-phosphate <=> Orthophosphate + D-Fructose 1,6-bisphosphate (R00764, EC 2.7.1.90). Catalysed by ATP-dependent phosphofructokinase / diphosphate-dependent phosphofructokinase: LDFHOB_05545.
GTP <=> Guanosine 3'-diphosphate 5'-triphosphate. ATP + GTP <=> AMP + Guanosine 3'-diphosphate 5'-triphosphate (R00429, EC 2.7.6.5). Catalysed by GTP diphosphokinase / guanosine-3',5'-bis(diphosphate) 3'-diphosphatase: LDFHOB_04470, LDFHOB_07390.
Guanosine 3',5'-bis(diphosphate) <=> GDP. Guanosine 3',5'-bis(diphosphate) + H2O <=> GDP + Diphosphate (R00336, EC 3.1.7.2). Catalysed by GTP diphosphokinase / guanosine-3',5'-bis(diphosphate) 3'-diphosphatase: LDFHOB_04470, LDFHOB_07390.
Guanine <=> GMP. GMP + Diphosphate <=> Guanine + 5-Phospho-alpha-D-ribose 1-diphosphate (R01229, EC 2.4.2.8). Catalysed by hypoxanthine phosphoribosyltransferase: hpt (LDFHOB_08835).
Xanthine <=> Xanthosine 5'-phosphate. Xanthosine 5'-phosphate + Diphosphate <=> Xanthine + 5-Phospho-alpha-D-ribose 1-diphosphate (R02142, EC 2.4.2.8). Catalysed by hypoxanthine phosphoribosyltransferase: hpt.
Tetrahydrofolate <=> 10-Formyltetrahydrofolate. L-Methionyl-tRNA + 10-Formyltetrahydrofolate <=> Tetrahydrofolate + N-Formylmethionyl-tRNA (R03940, EC 2.1.2.9). Catalysed by methionyl-tRNA formyltransferase: fmt (LDFHOB_00445).
Adenosine <=> Adenine. Adenosine + Orthophosphate <=> Adenine + alpha-D-Ribose 1-phosphate (R01561, EC 2.4.2.1). Catalysed by purine-nucleoside/S-methyl-5'-thioadenosine phosphorylase / adenosine deaminase: pgeF.
Cob(I)yrinate a,c diamide <=> Adenosyl cobyrinate a,c diamide. Cob(I)yrinate a,c diamide + ATP <=> Adenosyl cobyrinate a,c diamide + Triphosphate (R05220, EC 2.5.1.17). Catalysed by cob(I)alamin adenosyltransferase: cobO.
IMP <=> Hypoxanthine. IMP + Diphosphate <=> Hypoxanthine + 5-Phospho-alpha-D-ribose 1-diphosphate (R01132, EC 2.4.2.8). Catalysed by hypoxanthine phosphoribosyltransferase: hpt.
Dimethylallyl diphosphate <=> tRNA containing 6-isopentenyladenosine. Dimethylallyl diphosphate + tRNA adenine <=> Diphosphate + tRNA containing 6-isopentenyladenosine (R01122, EC 2.5.1.75). Catalysed by tRNA dimethylallyltransferase: miaA (LDFHOB_09245).
CDP <=> CMP. ATP + CMP <=> ADP + CDP (R00512, EC 2.7.4.25). Catalysed by CMP/dCMP kinase: cmk (LDFHOB_14465).
dUDP <=> dUMP. ATP + dUMP <=> ADP + dUDP (R02098, EC 2.7.4.9). Catalysed by dTMP kinase: tmk.
Uroporphyrinogen I <=> Coproporphyrinogen I. Uroporphyrinogen I <=> Coproporphyrinogen I + 4 CO2 (R04972, EC 4.1.1.37). Catalysed by uroporphyrinogen decarboxylase: hemE.
Hydroxyproline <=> L-1-Pyrroline-3-hydroxy-5-carboxylate. Hydroxyproline + NAD+ <=> L-1-Pyrroline-3-hydroxy-5-carboxylate + NADH + H+ (R03291, EC 1.5.1.2). Catalysed by pyrroline-5-carboxylate reductase: proC.
Hydroxyproline <=> L-1-Pyrroline-3-hydroxy-5-carboxylate. Hydroxyproline + NADP+ <=> L-1-Pyrroline-3-hydroxy-5-carboxylate + NADPH + H+ (R03293, EC 1.5.1.2). Catalysed by pyrroline-5-carboxylate reductase: proC.
L-Aspartate 4-semialdehyde <=> L-Homocysteine. Hydrogen sulfide + L-Aspartate 4-semialdehyde + 2 Reduced ferredoxin + 2 H+ <=> L-Homocysteine + H2O + 2 Oxidized ferredoxin (R12505, EC 2.8.1.16). Catalysed by L-aspartate semialdehyde sulfurtransferase: LDFHOB_08935.
UDP-N-acetylmuramoyl-L-alanyl-D-glutamyl-6-carboxy-L-lysyl-D-alanyl-D-alanine <=> Undecaprenyl-diphospho-N-acetylmuramoyl-L-alanyl-D-glutamyl-meso-2,6-diaminopimeloyl-D-alanyl-D-alanine. UDP-N-acetylmuramoyl-L-alanyl-D-glutamyl-6-carboxy-L-lysyl-D-alanyl-D-alanine + di-trans,poly-cis-Undecaprenyl phosphate <=> UMP + Undecaprenyl-diphospho-N-acetylmuramoyl-L-alanyl-D-glutamyl-meso-2,6-diaminopimeloyl-D-alanyl-D-alanine (R05630, EC 2.7.8.13). Catalysed by phospho-N-acetylmuramoyl-pentapeptide-transferase: mraY (LDFHOB_05345).
Undecaprenyl-diphospho-N-acetylmuramoyl-L-alanyl-D-glutamyl-meso-2,6-diaminopimeloyl-D-alanyl-D-alanine <=> Undecaprenyl-diphospho-N-acetylmuramoyl-(N-acetylglucosamine)-L-alanyl-D-glutamyl-meso-2,6-diaminopimeloyl-D-alanyl-D-alanine. Undecaprenyl-diphospho-N-acetylmuramoyl-L-alanyl-D-glutamyl-meso-2,6-diaminopimeloyl-D-alanyl-D-alanine + UDP-N-acetyl-alpha-D-glucosamine <=> Undecaprenyl-diphospho-N-acetylmuramoyl-(N-acetylglucosamine)-L-alanyl-D-glutamyl-meso-2,6-diaminopimeloyl-D-alanyl-D-alanine + UDP (R05032, EC 2.4.1.227). Catalysed by UDP-N-acetylglucosamine--N-acetylmuramyl-(pentapeptide) pyrophosphoryl-undecaprenol N-acetylglucosamine transferase: murG (LDFHOB_05505).
dGDP <=> dGMP. ATP + dGMP <=> ADP + dGDP (R02090, EC 2.7.4.8). Catalysed by guanylate kinase: gmk.
dCDP <=> dCMP. ATP + dCMP <=> ADP + dCDP (R01665, EC 2.7.4.25). Catalysed by CMP/dCMP kinase: cmk.
L-Alanine <=> D-Alanine (R00401, EC 5.1.1.1). Catalysed by alanine racemase: alr (LDFHOB_11905).
Formate <=> CO2. Formate + NAD+ <=> H+ + CO2 + NADH (R00519, EC 1.17.1.9). Catalysed by formate dehydrogenase major subunit: fdhF (LDFHOB_02815).
Indole <=> L-Tryptophan. L-Serine + Indole <=> L-Tryptophan + H2O (R00674, EC 4.2.1.20). Catalysed by tryptophan synthase alpha chain: trpA.
O-Phospho-L-serine <=> L-Cysteine. O-Phospho-L-serine + Hydrogen sulfide <=> L-Cysteine + Orthophosphate (R07274, EC 2.5.1.47). Catalysed by cysteine synthase: cysK.
7,8-Diaminononanoate <=> 8-Amino-7-(carboxyamino)nonanoate. 7,8-Diaminononanoate + CO2 <=> 8-Amino-7-(carboxyamino)nonanoate (R12933, EC 6.3.3.3). Catalysed by dethiobiotin synthetase: bioD.
Starch <=> Dextrin. Starch <=> Dextrin + Maltose (R02112, EC 3.2.1.133). Catalysed by cyclomaltodextrinase / maltogenic alpha-amylase / neopullulanase: LDFHOB_03550.
Cyclomaltodextrin <=> Maltodextrin. Cyclomaltodextrin + H2O <=> Maltodextrin (R03122, EC 3.2.1.54). Catalysed by cyclomaltodextrinase / maltogenic alpha-amylase / neopullulanase: LDFHOB_03550.
Maltodextrin <=> Maltose. Maltodextrin + H2O <=> Maltose (R11262, EC 3.2.1.133). Catalysed by cyclomaltodextrinase / maltogenic alpha-amylase / neopullulanase: LDFHOB_03550.
Maltose <=> D-Glucose. Amylose + n D-Glucose <=> n Maltose (R05196, EC 2.4.1.25). Catalysed by 4-alpha-glucanotransferase: malQ.
S-Adenosyl-L-homocysteine <=> S-Inosyl-L-homocysteine. S-Adenosyl-L-homocysteine + H2O <=> S-Inosyl-L-homocysteine + Ammonia (R00193, EC 3.5.4.28). Catalysed by 5-methylthioadenosine/S-adenosylhomocysteine deaminase: LDFHOB_11115.
Reduced FMN <=> Prenylated FMNH2. Dimethylallyl phosphate + Reduced FMN <=> Prenylated FMNH2 + Orthophosphate (R11225, EC 2.5.1.129). Catalysed by flavin prenyltransferase: ubiX.
Molybdoenzyme molybdenum cofactor <=> Guanylyl molybdenum cofactor. Molybdoenzyme molybdenum cofactor + GTP <=> Guanylyl molybdenum cofactor + Diphosphate (R11581, EC 2.7.7.77). Catalysed by molybdenum cofactor guanylyltransferase: mobB (LDFHOB_05445).
Propanoate <=> Propanoyl-CoA. ATP + Propanoate + CoA <=> AMP + Diphosphate + Propanoyl-CoA (R00925, EC 6.2.1.1). Catalysed by acetyl-CoA synthetase: acs.
D-Tagatose 6-phosphate <=> D-Tagatose 1,6-bisphosphate. D-Tagatose 6-phosphate + ATP <=> D-Tagatose 1,6-bisphosphate + ADP (R03236, EC 2.7.1.11). Catalysed by ATP-dependent phosphofructokinase / diphosphate-dependent phosphofructokinase: LDFHOB_05545.
3,4-Dihydroxymandelaldehyde <=> 3,4-Dihydroxyphenylethyleneglycol. 3,4-Dihydroxyphenylethyleneglycol + NAD+ <=> 3,4-Dihydroxymandelaldehyde + NADH + H+ (R04880, EC 1.1.1.1). Catalysed by alcohol dehydrogenase: LDFHOB_12160.
3'-Phosphoadenylyl sulfate <=> Adenylyl sulfate. 3'-Phosphoadenylyl sulfate + H2O <=> Adenylyl sulfate + Orthophosphate (R00508, EC 3.1.3.7). Catalysed by bifunctional oligoribonuclease and PAP phosphatase NrnA: recJ (LDFHOB_06700).
sn-Glycerol 3-phosphate <=> 1-Acyl-sn-glycerol 3-phosphate. Acyl phosphate + sn-Glycerol 3-phosphate <=> 1-Acyl-sn-glycerol 3-phosphate + Orthophosphate (R12241, EC 2.3.1.275). Catalysed by acyl phosphate:glycerol-3-phosphate acyltransferase: plsY (LDFHOB_10205).
1,2-Diacyl-sn-glycerol <=> Phosphatidate. ATP + 1,2-Diacyl-sn-glycerol <=> ADP + Phosphatidate (R02240, EC 2.7.1.107). Catalysed by diacylglycerol kinase (ATP): LDFHOB_14370.
CDP-diacylglycerol <=> Phosphatidylglycerophosphate. CDP-diacylglycerol + sn-Glycerol 3-phosphate <=> CMP + Phosphatidylglycerophosphate (R01801, EC 2.7.8.5). Catalysed by CDP-diacylglycerol---glycerol-3-phosphate 3-phosphatidyltransferase: pgsA (LDFHOB_02110).
Cys-Gly <=> Glycine + L-Cysteine. Cys-Gly + H2O <=> L-Cysteine + Glycine (R00899, EC 3.4.11.2). Catalysed by aminopeptidase N: pepN (LDFHOB_10460).
R-S-Cysteinylglycine <=> S-Substituted L-cysteine. R-S-Cysteinylglycine + H2O <=> S-Substituted L-cysteine + Glycine (R04951, EC 3.4.11.2). Catalysed by aminopeptidase N: pepN.
Trithionate <=> HSO3-. Trithionate + HO- + NAD+ + 2 H2O <=> 3 HSO3- + NADH + H+ (R00295, EC 1.8.1.22). Catalysed by dissimilatory sulfite reductase alpha subunit: dsrA.
L-Asparagine <=> L-Aspartate. ATP + L-Aspartate + L-Glutamine + H2O <=> AMP + Diphosphate + L-Asparagine + L-Glutamate (R00578, EC 6.3.5.4). Catalysed by asparagine synthase (glutamine-hydrolysing): asnB (LDFHOB_01895), asnB (LDFHOB_04705).
Ethanol <=> Acetaldehyde. Ethanol + NAD+ <=> Acetaldehyde + NADH + H+ (R00754, EC 1.1.1.1). Catalysed by alcohol dehydrogenase: LDFHOB_12160.
Acyl-[acyl-carrier protein] <=> trans-2,3-Dehydroacyl-[acyl-carrier protein]. Acyl-[acyl-carrier protein] + NADP+ <=> trans-2,3-Dehydroacyl-[acyl-carrier protein] + NADPH + H+ (R01404, EC 1.3.1.104). Catalysed by enoyl-[acyl-carrier protein] reductase III: fabL.
Cob(I)alamin <=> Cobamide coenzyme. ATP + Cob(I)alamin <=> Triphosphate + Cobamide coenzyme (R01492, EC 2.5.1.17). Catalysed by cob(I)alamin adenosyltransferase: cobO.
Nicotinamide D-ribonucleotide <=> NAD+. ATP + Nicotinamide D-ribonucleotide <=> Diphosphate + NAD+ (R00137, EC 2.7.7.18). Catalysed by nicotinate-nucleotide adenylyltransferase: nadD.
UDP-N-acetylmuramoyl-L-alanine <=> UDP-N-acetylmuramoyl-L-alanyl-D-glutamate. ATP + UDP-N-acetylmuramoyl-L-alanine + D-Glutamate <=> ADP + Orthophosphate + UDP-N-acetylmuramoyl-L-alanyl-D-glutamate (R02783, EC 6.3.2.9). Catalysed by UDP-N-acetylmuramoylalanine--D-glutamate ligase: murD (LDFHOB_05500).
UDPMurNAc(oyl-L-Ala-D-gamma-Glu-L-Lys-D-Ala-D-Ala) <=> MurAc(oyl-L-Ala-D-gamma-Glu-L-Lys-D-Ala-D-Ala)-diphospho-undecaprenol. UDPMurNAc(oyl-L-Ala-D-gamma-Glu-L-Lys-D-Ala-D-Ala) + di-trans,poly-cis-Undecaprenyl phosphate <=> UMP + MurAc(oyl-L-Ala-D-gamma-Glu-L-Lys-D-Ala-D-Ala)-diphospho-undecaprenol (R05629, EC 2.7.8.13). Catalysed by phospho-N-acetylmuramoyl-pentapeptide-transferase: mraY.
MurAc(oyl-L-Ala-D-gamma-Glu-L-Lys-D-Ala-D-Ala)-diphospho-undecaprenol <=> Undecaprenyl-diphospho-N-acetylmuramoyl-(N-acetylglucosamine)-L-alanyl-gamma-D-glutamyl-L-lysyl-D-alanyl-D-alanine. MurAc(oyl-L-Ala-D-gamma-Glu-L-Lys-D-Ala-D-Ala)-diphospho-undecaprenol + UDP-N-acetyl-alpha-D-glucosamine <=> Undecaprenyl-diphospho-N-acetylmuramoyl-(N-acetylglucosamine)-L-alanyl-gamma-D-glutamyl-L-lysyl-D-alanyl-D-alanine + UDP (R05662, EC 2.4.1.227). Catalysed by UDP-N-acetylglucosamine--N-acetylmuramyl-(pentapeptide) pyrophosphoryl-undecaprenol N-acetylglucosamine transferase: murG.
UDP-N-acetylmuramoyl-L-alanine <=> UDP-N-acetylmuramate. ATP + UDP-N-acetylmuramate + L-Alanine <=> ADP + Orthophosphate + UDP-N-acetylmuramoyl-L-alanine (R03193, EC 6.3.2.8). Catalysed by UDP-N-acetylmuramate--alanine ligase: murC (LDFHOB_05510).
Carbamate <=> Carbamoyl phosphate. ATP + Carbamate <=> ADP + Carbamoyl phosphate (R01395, EC 6.3.5.5). Catalysed by carbamoyl-phosphate synthase large subunit: carB.
D-Allose 6-phosphate <=> D-Allulose 6-phosphate (R09030, EC 5.3.1.6). Catalysed by ribose 5-phosphate isomerase B: rpiB.
Glutaminyl-tRNA <=> L-Glutamine. ATP + L-Glutamine + tRNA(Gln) <=> AMP + Diphosphate + Glutaminyl-tRNA (R03652, EC 6.1.1.18). Catalysed by glutaminyl-tRNA synthetase: LDFHOB_09325.
Glutaminyl-tRNA <=> L-Glutamyl-tRNA(Gln). Glutaminyl-tRNA + L-Glutamate + Orthophosphate + ADP <=> L-Glutamyl-tRNA(Gln) + L-Glutamine + ATP + H2O (R03905, EC 6.3.5.7). Catalysed by aspartyl-tRNA(Asn)/glutamyl-tRNA(Gln) amidotransferase subunit A: gatA (LDFHOB_04685); aspartyl-tRNA(Asn)/glutamyl-tRNA(Gln) amidotransferase subunit C: gatC (LDFHOB_00075).
L-Selenomethionine <=> Selenomethionyl-tRNA(Met). ATP + L-Selenomethionine + tRNA(Met) <=> AMP + Diphosphate + Selenomethionyl-tRNA(Met) (R04773, EC 6.1.1.10). Catalysed by methionyl-tRNA synthetase: metG (LDFHOB_04400).
trans-3-Chloroallyl aldehyde <=> trans-3-Chloro-2-propene-1-ol. trans-3-Chloro-2-propene-1-ol + NAD+ <=> trans-3-Chloroallyl aldehyde + NADH + H+ (R05233, EC 1.1.1.1). Catalysed by alcohol dehydrogenase: LDFHOB_12160.
cis-3-Chloroallyl aldehyde <=> cis-3-Chloro-2-propene-1-ol. cis-3-Chloro-2-propene-1-ol + NAD+ <=> cis-3-Chloroallyl aldehyde + NADH + H+ (R05234, EC 1.1.1.1). Catalysed by alcohol dehydrogenase: LDFHOB_12160.
Acyl-[acyl-carrier protein] <=> Acyl phosphate. Acyl-[acyl-carrier protein] + Orthophosphate <=> Acyl phosphate + Acyl-carrier protein (R12240, EC 2.3.1.274). Catalysed by phosphate acyltransferase: plsX (LDFHOB_13875).

[Other genes on the map]
atpB (LDFHOB_00760): F-type H+-transporting ATPase subunit a [K02108]
atpE (LDFHOB_00765): F-type H+-transporting ATPase subunit c [K02110]
atpA (LDFHOB_04115): F-type H+/Na+-transporting ATPase subunit alpha [K02111; EC 7.1.2.2, 7.2.2.1]
atpD (LDFHOB_04125): F-type H+/Na+-transporting ATPase subunit beta [K02112; EC 7.1.2.2, 7.2.2.1]
atpG (LDFHOB_04120): F-type H+-transporting ATPase subunit gamma [K02115]
waaF (LDFHOB_13450): lipopolysaccharide heptosyltransferase II [K02843; EC 2.4.99.24]
ftsI (LDFHOB_05335): cell division protein FtsI (penicillin-binding protein 3) [K03587; EC 3.4.16.4]
pbpC (LDFHOB_13420): penicillin-binding protein 1C [K05367; EC 2.4.99.28]
mrdA (LDFHOB_06790): penicillin-binding protein 2 [K05515; EC 3.4.16.4]

[Modules complete in this genome]
Lysine biosynthesis, DAP aminotransferase pathway, aspartate => lysine (M00527)
Valine/isoleucine biosynthesis, pyruvate => valine / 2-oxobutanoate => isoleucine (M00019)
Cysteine biosynthesis, serine => cysteine (M00021)
Shikimate pathway, phosphoenolpyruvate + erythrose-4P => chorismate (M00022)
Tryptophan biosynthesis, chorismate => tryptophan (M00023)
Ornithine biosynthesis, glutamate => ornithine (M00028)
CMP-KDO biosynthesis, ribulose-5P => CMP-KDO (M00063)
Citrate cycle, first carbon oxidation, oxaloacetate => 2-oxoglutarate (M00010)
Pentose phosphate pathway, non-oxidative phase, fructose-6P => ribose-5P (M00007)
Entner-Doudoroff pathway, glucose-6P => glyceraldehyde-3P + pyruvate (M00008)
Proline biosynthesis, glutamate => proline (M00015)
Coenzyme A biosynthesis, pantothenate => CoA (M00120)
Cobalamin biosynthesis, cobyrinate a,c-diamide => cobalamin (M00122)
Biotin biosynthesis, pimeloyl-ACP/CoA => biotin (M00123)
UDP-Glc biosynthesis, Glc => UDP-Glc (M00549)
Pimeloyl-ACP biosynthesis, BioC-BioH pathway, malonyl-ACP => pimeloyl-ACP (M00572)
F-type ATPase, prokaryotes and chloroplasts (M00157)
Leucine biosynthesis, 2-oxoisovalerate => 2-oxoisocaproate (M00432)
Fatty acid biosynthesis, elongation (M00083)
Pyruvate oxidation, pyruvate => acetyl-CoA (M00307)
Phosphatidylcholine (PC) biosynthesis, PE => PC (M00091)
Phosphatidylethanolamine (PE) biosynthesis, PA => PS => PE (M00093)
dTDP-L-Rha biosynthesis, Glc-1P => dTDP-L-Rha (M00793)
Glycogen biosynthesis, glucose-1P => glycogen/starch (M00854)
UDP-GlcNAc biosynthesis, prokaryotes, Fru-6P => UDP-GlcNAc (M00909)
UDP-MurNAc biosynthesis, Fru-6P => UDP-MurNAc (M00995)
